AGORA2 Escherichia coli P0302308 3: Inositol phosphate metabolism
Organism: Escherichia coli P0302308 3
3 reactions and 1 gene.

1. Myo-Inositol 1-Phosphatase (MI1PP), EC 3.1.3.25
   H2O + 1D-myo-inositol 1-phosphate(2-) => myo-inositol + phosphate  (cytosol)
   Genes: ECP03023083_RS15540

2. Myo-Inositol 3-Phosphatase (MI3PP), EC 3.1.3.25
   H2O + 1D-myo-inositol 3-phosphate(2-) => myo-inositol + phosphate  (cytosol)
   Genes: ECP03023083_RS15540

3. Myo-Inositol 4-Phosphatase (MI4PP), EC 3.1.3.25
   H2O + 1D-myo-inositol 4-phosphate(2-) => myo-inositol + phosphate  (cytosol)
   Genes: ECP03023083_RS15540